Propanoate metabolism - Chlamydia pneumoniae J138
KEGG pathway cpj00640
Organism: Chlamydia pneumoniae J138 (Prokaryotes > Bacteria > Chlamydiota > Chlamydia)
The steps and any description are KEGG's general ones. This genome's genes are matched to them by orthology.
Class: Metabolism > Carbohydrate metabolism

Reactions
Thiamin diphosphate + 2-Oxobutanoate => 2-(alpha-Hydroxypropyl)thiamine diphosphate. 2-Oxobutanoate + Thiamin diphosphate <=> 2-(alpha-Hydroxypropyl)thiamine diphosphate + CO2 (R10996, EC 1.2.4.4). Catalysed by 2-oxoisovalerate dehydrogenase E1 component: pdhA_pdhB.
2-(alpha-Hydroxypropyl)thiamine diphosphate + Enzyme N6-(lipoyl)lysine <=> Enzyme N6-(S-propyldihydrolipoyl)lysine + Thiamin diphosphate (R10997, EC 1.2.4.4). Catalysed by 2-oxoisovalerate dehydrogenase E1 component: pdhA_pdhB.
Enzyme N6-(dihydrolipoyl)lysine => Enzyme N6-(lipoyl)lysine. Enzyme N6-(dihydrolipoyl)lysine + NAD+ <=> Enzyme N6-(lipoyl)lysine + NADH + H+ (R07618, EC 1.8.1.4). Catalysed by dihydrolipoyl dehydrogenase: lpdA.
Acetyl-CoA => Malonyl-CoA. ATP + Acetyl-CoA + HCO3- <=> ADP + Orthophosphate + Malonyl-CoA (R00742, EC 6.4.1.2). Catalysed by acetyl-CoA carboxylase, biotin carboxylase subunit: accC; acetyl-CoA carboxylase carboxyl transferase subunit alpha: accA; acetyl-CoA carboxylase carboxyl transferase subunit beta: accD; acetyl-CoA carboxylase biotin carboxyl carrier protein: accB.
Succinate <=> Succinyl-CoA. ATP + Succinate + CoA <=> ADP + Orthophosphate + Succinyl-CoA (R00405, EC 6.2.1.5). Catalysed by succinyl-CoA synthetase alpha subunit: sucD; succinyl-CoA synthetase beta subunit: sucC.
